One subsystem of AGORA 1.03 Stenotrophomonas maltophilia D457, a genome-scale metabolic model of Stenotrophomonas maltophilia D457: 12 reactions and 14 genes.

- N,N-diacetylchitobiose + H2O <-> 2 N-acetyl-D-glucosamine in the cytosol. Hexosaminidase (EC 3.2.1.52), encoded by g.25005.CDS.3286.
- N-acetyl-D-glucosamine + ATP -> N-acetyl-D-glucosamine 6-phosphate(2-) + ADP + H+ in the cytosol. N-Acetylglucosamine Kinase (EC 2.7.1.59), encoded by g.25005.CDS.1129 or g.25005.CDS.3039.
- N-acetyl-D-glucosamine 6-phosphate(2-) + H2O -> acetate + D-Glucosamine 6-phosphate in the cytosol. N-Acetylglucosamine-6-Phosphate Deacetylase (EC 3.5.1.25), encoded by g.25005.CDS.4040 or g.25005.CDS.3398.
- D-Glucosamine 6-phosphate + H2O -> D-Fructose 6-phosphate + Ammonium in the cytosol. Glucosamine-6-Phosphate Deaminase (EC 3.5.99.6), encoded by g.25005.CDS.3280.
- D-Fructose 6-phosphate + L-glutamine -> D-Glucosamine 6-phosphate + L-glutamate(1-) in the cytosol. Glutamine-Fructose-6-Phosphate Transaminase (EC 2.6.1.16), encoded by 1163399.5.peg.3767.
- CDPglucose -> CDP-4-dehydro-6-deoxy-D-glucose + H2O in the cytosol. CDPglucose 4,6-hydro-lyase, encoded by g.25005.CDS.2722.
- N-Acetyl-D-glucosamine 1-phosphate + H+ + UTP -> Diphosphate + UDP-N-acetyl-alpha-D-glucosamine(2-) in the cytosol. UDP-N-Acetylglucosamine Diphosphorylase (EC 2.7.7.23), encoded by 1163399.5.peg.3776.
- UDP-N-acetyl-alpha-D-glucosamine(2-) <-> UDP-N-acetyl-D-mannosamine in the cytosol. UDP-N-acetylglucosamine 2-epimerase (EC 5.1.3.14), encoded by g.25005.CDS.728.
- H2O + UDP-N-acetyl-alpha-D-glucosamine(2-) <-> N-acetyl-D-mannosamine + H+ + UDP in the cytosol. UDP-N-acetyl-D-glucosamine 2-epimerase (Hydrolysis) (EC 3.2.1.183, 5.1.3.14, 5.1.3.7), encoded by g.25005.CDS.728.
- UDP-N-acetyl-alpha-D-glucosamine(2-) <-> UDP-N-acetyl-D-galactosamine(2-) in the cytosol. UDP-N-Acetylglucosamine 4-Epimerase (EC 5.1.3.2, 5.1.3.7), encoded by g.25005.CDS.3482 or g.25005.CDS.51.
- (R)-3-Hydroxytetradecanoyl-[acyl-carrier protein] + UDP-N-acetyl-alpha-D-glucosamine(2-) <-> acyl carrier protein + UDP-3-O-(3-hydroxytetradecanoyl)-N-acetylglucosamine in the cytosol. UDP-N-acetylglucosamine acyltransferase (EC 2.3.1.129), encoded by g.25005.CDS.1535.
- Phosphoenolpyruvate + UDP-N-acetyl-alpha-D-glucosamine(2-) <-> phosphate + UDP-N-acetyl-3-O-(1-carboxyvinyl)-D-glucosamine in the cytosol. UDP-N-acetylglucosamine 1-carboxyvinyltransferase (EC 2.5.1.7), encoded by g.25005.CDS.1378.

Subsystem: Aminosugar metabolism